One subsystem of AGORA2 Escherichia coli DEC11B, a genome-scale metabolic model of Escherichia coli DEC11B, version 2.01: 29 reactions and 32 genes.

1. 4-amino-4-deoxychorismate synthase, EC 2.6.1.85
   chorismate + L-glutamine → 4-amino-4-deoxychorismate + L-glutamate  (cytosol)
   Genes: 868187.3.2153_22.peg or 868187.3.3922_21.peg

2. 4-aminobenzoate synthase, EC 4.1.3.38
   4-amino-4-deoxychorismate → 4-Aminobenzoate + H+ + Pyruvate  (cytosol)
   Genes: 868187.3.1179.peg

3. dihydropteroate synthase, EC 2.5.1.15
   2-Amino-4-hydroxy-6-hydroxymethyl-7,8-dihydropteridine + 4-Aminobenzoate → Dihydropteroate + H2O  (cytosol)
   Genes: (BD59_RS06955 or WP_000764733.1) or WP_000445231.1

4. dihydrofolate synthase, EC 6.3.2.12
   ATP + Dihydropteroate + L-glutamate → ADP + 7,8-Dihydrofolate + H+ + phosphate  (cytosol)
   Genes: 868187.3.2698_11_19.peg

5. dihydrofolate reductase, EC 1.5.1.3
   7,8-Dihydrofolate + NADP+ ⇌ Folate + NADPH  (cytosol)
   Genes: BD59_RS15625 or (WP_000624375.1 or BD59_RS00480)

6. Dihydrofolate Reductase, EC 1.5.1.3
   7,8-Dihydrofolate + H+ + NADPH ⇌ NADP+ + 5,6,7,8-Tetrahydrofolate  (cytosol)
   Genes: 868187.3.5122_12.peg

7. 5-Formyltetrahydrofolate:L-glutamate N-formiminotransferase
   5-formyltetrahydrofolate(2-) + L-glutamate ⇌ H+ + N-Formyl-L-glutamate + 5,6,7,8-Tetrahydrofolate  (cytosol)
   Genes: BD59_RS06450 or WP_000004454.1

8. TetrahydrofolateL-glutamate gamma-ligase (ADP-forming), EC 6.3.2.17
   ATP + L-glutamate + 5,6,7,8-Tetrahydrofolate → ADP + H+ + phosphate + Tetrahydrofolyl-[Glu](2)  (cytosol)
   Genes: 868187.3.2698_11_19.peg

9. Glutamate formiminotransferase (EC 2.1.2.5) @ Glutamate formyltransferase
   5-Formiminotetrahydrofolate + L-glutamate ⇌ N-Formimidoyl-L-glutamate + H+ + 5,6,7,8-Tetrahydrofolate  (cytosol)
   Genes: WP_000004454.1 or BD59_RS06450

10. Glycine Cleavage System, EC 2.1.2.10
   Glycine + NAD+ + 5,6,7,8-Tetrahydrofolate → CO2 + 5,10-Methylenetetrahydrofolate + NADH + Ammonium  (cytosol)
   Genes: BD59_RS10980 or WP_001028614.1

11. methylenetetrahydrofolate reductase NADPH2, EC 1.5.1.20
   5-Methyltetrahydrofolate + NADP+ ⇌ 2 H+ + 5,10-Methylenetetrahydrofolate + NADPH  (cytosol)
   Genes: WP_000007523.1 or BD59_RS03020

12. Methylenetetrahydrofolate Dehydrogenase (NADP), EC 1.5.1.5
   5,10-Methylenetetrahydrofolate + NADP+ ⇌ 5,10-Methenyltetrahydrofolate + NADPH  (cytosol)
   Genes: BD59_RS22125 and BD59_RS22125

13. aminomethyltransferase
   5-formyltetrahydrofolate(2-) + H+ ⇌ H2O + 5,10-Methenyltetrahydrofolate  (cytosol)
   Genes: BD59_RS10980 or WP_001028614.1

14. Methenyltetrahydrofolate Cyclohydrolase, EC 3.5.4.9
   H2O + 5,10-Methenyltetrahydrofolate ⇌ 10-Formyltetrahydrofolate + H+  (cytosol)
   Genes: BD59_RS22125 and BD59_RS22125

15. Folylpolyglutamate Synthetase (10Fthf), EC 6.3.2.17
   10-Formyltetrahydrofolate + ATP + 4 L-glutamate → 10-formyltetrahydrofolate-[Glu](5) + ADP + 3 H2O + H+ + phosphate  (cytosol)
   Genes: BD59_RS11845 and BD59_RS11845

16. formyltetrahydrofolate deformylase, EC 3.5.1.10
   10-Formyltetrahydrofolate + H2O → Formate + H+ + 5,6,7,8-Tetrahydrofolate  (cytosol)
   Genes: WP_000555849.1 or BD59_RS17710

17. rxn03005
   N2-Formyl-N1-(5-phospho-D-ribosyl)glycinamide + 2 H+ + 5,6,7,8-Tetrahydrofolate ⇌ N1-(5-Phospho-D-ribosyl)glycinamide + H2O + 5,10-Methenyltetrahydrofolate  (cytosol)
   Genes: WP_001028614.1 or BD59_RS10980

18. dihydropteroate synthase, EC 2.5.1.15
   2-Amino-4-hydroxy-6-hydroxymethyl-7,8-dihydropteridine diphosphate + 4-Aminobenzoate → Dihydropteroate + Diphosphate  (cytosol)
   Genes: 868187.3.3762.peg

19. alkaline phosphatase (Dihydroneopterin), EC 3.1.3.1
   7,8-dihydroneopterin 3-triphosphate(4-) + 3 H2O → Dihydroneopterin + 2 H+ + 3 phosphate  (cytosol)
   Genes: WP_000814412.1 or BD59_RS22845

20. dihydroneopterin aldolase, EC 4.1.2.25
   Dihydroneopterin → 2-Amino-4-hydroxy-6-hydroxymethyl-7,8-dihydropteridine + glycolaldehyde  (cytosol)
   Genes: 868187.3.3548_7.peg

21. 2-amino-4-hydroxy-6-hydroxymethyldihydropteridine diphosphokinase, EC 2.7.6.3
   2-Amino-4-hydroxy-6-hydroxymethyl-7,8-dihydropteridine + ATP → 2-Amino-4-hydroxy-6-hydroxymethyl-7,8-dihydropteridine diphosphate + AMP + H+  (cytosol)
   Genes: 868187.3.5217.peg

22. Meso-diaminopimelate D-dehydrogenase, EC 1.4.1.16
   meso-2,6-Diaminoheptanedioate + H2O + NADP+ ⇌ H+ + L-2-Amino-6-oxopimelate + NADPH + Ammonium  (cytosol)
   Genes: 868187.3.3273.peg

23. Dihydroneopterin triphosphate pyrophosphatase, EC 3.6.1.-
   7,8-dihydroneopterin 3-triphosphate(4-) + H2O → Dihydroneopterin monophosphate + H+ + Diphosphate  (cytosol)

24. Dihydroneopterin monophosphate dephosphorylase, EC 3.6.1.-
   Dihydroneopterin monophosphate + H2O → Dihydroneopterin + phosphate  (cytosol)

25. 5-Formethyltetrahydrofolate Cyclo-Ligase, EC 6.3.3.2
   5-formyltetrahydrofolate(2-) + ATP → ADP + 5,10-Methenyltetrahydrofolate + phosphate  (cytosol)
   Genes: BD59_RS08795 or WP_000192748.1

26. GTP 7, 8-8, 9-Dihydrolase, EC 3.5.4.16
   GTP + H2O → Formamidopyrimidine nucleoside triphosphate  (cytosol)
   Genes: BD59_RS12605 or (BD59_RS04575 or WP_001065694.1)

27. Formamidopyrimidine Nucleoside Triphosphate 7, 8-8, 9-Dihydrolase, EC 3.5.4.16
   Formamidopyrimidine nucleoside triphosphate + H2O → 2,5-Diaminopyrimidine nucleoside triphosphate + Formate + H+  (cytosol)
   Genes: BD59_RS12605 or (WP_001065694.1 or BD59_RS04575)

28. GTP 7, 8-8, 9-Dihydrolase, EC 3.5.4.16
   2,5-Diaminopyrimidine nucleoside triphosphate → 2,5-Diamino-6-(5-triphosphoryl-3,4-trihydroxy-2-oxopentyl)- amino-4-oxopyrimidine  (cytosol)
   Genes: BD59_RS12605 or (BD59_RS04575 or WP_001065694.1)

29. 2-Amino-4-Hydroxy-6- (Erythro-1, 2, 3-Trihydroxypropyl) Dihydropteridine Triphosphate 7, 8-8, 9-Dihydrolase, EC 3.5.4.16
   7,8-dihydroneopterin 3-triphosphate(4-) + H2O → 2,5-Diamino-6-(5-triphosphoryl-3,4-trihydroxy-2-oxopentyl)- amino-4-oxopyrimidine  (cytosol)
   Genes: BD59_RS12605 or (WP_001065694.1 or BD59_RS04575)

Subsystem: Folate metabolism